Organism: Homo sapiens
Category: Metabolic

Description
A triglyceride (TG, triacylglycerol, TAG, or triacylglyceride) is an ester derived from glycerol and three fatty acids. Triglycerides are the main constituents of body fat in humans and other animals, as well as vegetable fat. They are also present in the blood to enable the bidirectional transference of adipose fat and blood glucose from the liver, and are a major component of human skin oils. (Wikipedia) De novo biosynthesis of triglycerides is also known as the phosphatidic acid pathway, and it is mainly associated with the liver and adipose tissue. All membrane-localized enzymes are coloured dark green in the image. First, dihydroxyacetone phosphate (or glycerone phosphate) from glycolysis is used by the cytosolic enzyme glycerol-3-phosphate dehydrogenase [NAD(+)] to synthesize sn-glycerol 3-phosphate. Second, the mitochondrial outer membrane enzyme glycerol-3-phosphate acyltransferase esterifies an acyl-group to the sn-1 position of sn-glycerol 3-phosphate to form 1-acyl-sn-glycerol 3-phosphate (lysophosphatidic acid or LPA). The next three steps are localized to the endoplasmic reticulum membrane. The enzyme 1-acyl-sn-glycerol-3-phosphate acyltransferase converts LPA into phosphatidic acid (1,2-diacyl-sn-glycerol 3-phosphate) by esterifying an acyl-group to the sn-2 position of the glycerol backbone. Next, magnesium-dependent phosphatidate phosphatase catalyzes the conversion of phosphatidic acid into diacylglycerol. Last, the enzyme diacylglycerol O-acyltransferase synthesizes triacylglycerol from diacylglycerol and a fatty acyl-CoA.

Steps
1. NADH + Dihydroxyacetone phosphate + Hydrogen Ion => NAD + Glycerol 3-phosphate; enzyme: Glycerol-3-phosphate dehydrogenase [NAD(+)], cytoplasmic (GPD1)
2. Anteisopentacosanoyl-CoA + Glycerol 3-phosphate => Coenzyme A + LPA(a-25:0/0:0); enzyme: Glycerol-3-phosphate acyltransferase 1, mitochondrial (GPAM)
3. LPA(a-25:0/0:0) + Isononadecanoyl-CoA => Coenzyme A + PA(a-25:0/i-19:0); enzyme: 1-acyl-sn-glycerol-3-phosphate acyltransferase alpha (AGPAT1)
4. Water + PA(a-25:0/i-19:0) => DG(a-25:0/i-19:0/0:0) + Phosphate; enzyme: Phosphatidate phosphatase LPIN1 (LPIN1)
5. Isodocosanoyl-CoA + DG(a-25:0/i-19:0/0:0) => Coenzyme A + TG(a-25:0/i-19:0/i-22:0); enzyme: Diacylglycerol O-acyltransferase 1 (DGAT1)

Linked pathways
Glycolysis via Dihydroxyacetone phosphate

Proteins
Glycerol-3-phosphate acyltransferase 1, mitochondrial (GPAM, Q9HCL2); Glycerol-3-phosphate dehydrogenase [NAD(+)], cytoplasmic (GPD1, P21695); 1-acyl-sn-glycerol-3-phosphate acyltransferase alpha (AGPAT1, Q99943); Diacylglycerol O-acyltransferase 1 (DGAT1, O75907); Phosphatidate phosphatase LPIN1 (LPIN1, Q14693)

Metabolites
Anteisopentacosanoyl-CoA; Coenzyme A; DG(a-25:0/i-19:0/0:0); Dihydroxyacetone phosphate; Glycerol 3-phosphate; Hydrogen Ion; Isodocosanoyl-CoA; Isononadecanoyl-CoA; LPA(a-25:0/0:0); NAD; NADH; PA(a-25:0/i-19:0); Phosphate; TG(a-25:0/i-19:0/i-22:0); Water

References
PMID 18238778, PMID 21873652, PMID 16214399, PMID 8944226, PMID 24549054, PMID 7772607, PMID 14702039, PMID 17974005

Pathway: De Novo Triacylglycerol Biosynthesis TG(a-25:0/i-19:0/i-22:0) (SMP0039488, PW040392)